2-Acyl-sn-glycero-3-phosphoethanolamine (N-C12:0) metabolism (SMP0701024)

Organism: Roseburia inulinivorans DSM 16841
Category: Metabolite Pathway / Metabolic
Propagated by homology from SMP0653513

Summary:
The metabolism of 1-Acyl-sn-glycero-3-phosphoethanolamine compounds represents a tightly coordinated sequence of biosynthetic and degradative processes that connect lipid metabolism with central carbon pathways such as glycolysis. The pathway typically begins with the formation of glycerol 3-phosphate, generated through the NADPH-dependent reduction of dihydroxyacetone phosphate (DHAP) by glycerol-3-phosphate dehydrogenase, linking the lipid pathway to glycolytic intermediates. This glycerol 3-phosphate then serves as a foundational scaffold for phospholipid biosynthesis. In the first acylation step, glycerol-3-phosphate acyltransferase transfers an acyl group from a corresponding acyl-CoA (such as lauroyl-, myristoyl-, or palmitoyl-CoA) to the sn-1 position, producing a lysophosphatidic acid (LysoPA) species. A second acyl chain, typically unsaturated, is added at the sn-2 position by 1-acylglycerol-3-phosphate O-acyltransferase, forming a fully acylated phosphatidic acid (PA). This PA is then activated by CDP-diglyceride synthetase using cytidine triphosphate (CTP) to yield CDP-diacylglycerol (CDP-DG), a key intermediate in the biosynthesis of phospholipids. Through the action of phosphatidylserine synthase, L-serine is incorporated to form phosphatidylserine (PS), which is subsequently decarboxylated by phosphatidylserine decarboxylase to produce phosphatidylethanolamine (PE). This PE can then undergo N-acylation of its ethanolamine headgroup, catalyzed by phospholipase A1, which transfers an additional acyl group (often saturated) from an acyl-CoA to form 1-Acyl-sn-glycero-3-phosphoethanolamine (N-acyl-PE). At this point, the N-acyl-PE molecule may function as a membrane-associated signaling or structural lipid. However, it can also be routed back into central metabolism. Glycerophosphoryl diester phosphodiesterase hydrolyzes the compound to yield 1-acyl-sn-glycerol 3-phosphate, ethanolamine, and a proton. The liberated ethanolamine is further catabolized by ethanolamine ammonia-lyase, which converts it into acetaldehyde and ammonia. Acetaldehyde is then oxidized by acetaldehyde dehydrogenase in the presence of NAD⁺ and Coenzyme A to form acetyl-CoA, a core metabolic intermediate that feeds directly into the TCA cycle or glycolysis via the acetyl-CoA.